iPfu, Genome-scale metabolic model of Pyrococcus furiosus Strain DSM 3638 (zhanglab/GEM-iPfu): "Glycine and Serine Metabolism"
Organism: an organism or community that the file does not name
5 reactions and 5 genes.

- H2O + L-Glycine (Gly-L) + 5,10-Methylenetetrahydrofolate (MLTHF) <-> L-Serine (Ser-L) + 5,6,7,8-Tetrahydrofolate (THF) in the cytosol. Glycine-serine hydroxymethyltransferase (GlyA) (EC 2.1.2.1), encoded by PF1778. PMID 27857065.
- ATP + L-Serine (Ser-L) + tRNA(Ser) <-> Diphosphate + AMP + L-Seryl-tRNA(Ser) in the cytosol. L-Serine:tRNA(Ser) ligase (AMP-forming) (EC 6.1.1.11), encoded by PF1204.
- Phosphate + L-Serine (Ser-L) -> H2O + O-Phospho-L-serine (Pser) in the cytosol. Serine kinase (SerK) (EC 2.7.1.226), encoded by PF0380. PMID 27857065.
- NAD + 3-Phospho-D-glycerate (3PG) -> NADH + Proton (H+) + 3-Phosphohydroxypyruvate (3PHP) in the cytosol. Phosphoglycerate dehydrogenase (SerA) (EC 1.1.1.95, 1.1.1.399), encoded by PF1394. PMID 27857065. "Forms a loop that can incorporate extra carbon into glycolysis linked to R01221 and R00024, constrained to the biosynthetic direction"
- ATP + L-Glycine (Gly-L) + tRNA(Gly) <-> Diphosphate + AMP + Glycyl-tRNA(Gly) in the cytosol. glycine:tRNA(Gly) ligase (AMP-forming) (EC 6.1.1.14), encoded by PF1627.

Genes: PF1778, PF1394, PF1627, PF1204, PF0380